A KEGG organism pathway
Organism: Pirellula staleyi (Prokaryotes > Bacteria > Planctomycetota > Pirellula)
Genes are placed on KEGG's reference pathway by orthology. The organism may not use every step.

Reaction sequence 1:
(1) ADP => dADP. dADP + Thioredoxin disulfide + H2O <=> Thioredoxin + ADP (R02017, EC 1.17.4.1). Catalysed by ribonucleoside-diphosphate reductase alpha chain: Psta_0580, Psta_1278; ribonucleoside-diphosphate reductase beta chain: Psta_1277.
(2) dADP <=> dATP. ATP + dADP <=> ADP + dATP (R01137, EC 2.7.4.6). Catalysed by nucleoside-diphosphate kinase: Psta_0522.
(3) New starting compound: GDP => dGDP. dGDP + Thioredoxin disulfide + H2O <=> GDP + Thioredoxin (R02019, EC 1.17.4.1). Catalysed by ribonucleoside-diphosphate reductase alpha chain: Psta_0580, Psta_1278; ribonucleoside-diphosphate reductase beta chain: Psta_1277.
(4) dGDP <=> dGTP. ATP + dGDP <=> ADP + dGTP (R01857, EC 2.7.4.6). Catalysed by nucleoside-diphosphate kinase: Psta_0522.
(5) New starting compound: CDP => dCDP. dCDP + Thioredoxin disulfide + H2O <=> Thioredoxin + CDP (R02024, EC 1.17.4.1). Catalysed by ribonucleoside-diphosphate reductase alpha chain: Psta_0580, Psta_1278; ribonucleoside-diphosphate reductase beta chain: Psta_1277.
(6) dCDP <=> dCTP. ATP + dCDP <=> ADP + dCTP (R02326, EC 2.7.4.6). Catalysed by nucleoside-diphosphate kinase: Psta_0522.
(7) New starting compound: UDP <=> dUDP. dUDP + Thioredoxin disulfide + H2O <=> Thioredoxin + UDP (R02018, EC 1.17.4.1). Catalysed by ribonucleoside-diphosphate reductase alpha chain: Psta_0580, Psta_1278; ribonucleoside-diphosphate reductase beta chain: Psta_1277.
(8) dUDP <=> dUTP. ATP + dUDP <=> ADP + dUTP (R02331, EC 2.7.4.6). Catalysed by nucleoside-diphosphate kinase: Psta_0522.

Reaction sequence 2:
(1) IMP => Xanthosine 5'-phosphate. IMP + NAD+ + H2O <=> Xanthosine 5'-phosphate + NADH + H+ (R01130, EC 1.1.1.205). Catalysed by IMP dehydrogenase: Psta_4277.
(2) Xanthosine 5'-phosphate => GMP. ATP + Xanthosine 5'-phosphate + Ammonia <=> AMP + Diphosphate + GMP (R01230, EC 6.3.5.2). Catalysed by GMP synthase (glutamine-hydrolysing): Psta_2814. Alternatively: ATP + Xanthosine 5'-phosphate + L-Glutamine + H2O <=> AMP + Diphosphate + GMP + L-Glutamate (R01231, EC 6.3.5.2). Catalysed by GMP synthase (glutamine-hydrolysing): Psta_2814.
(3) GMP <=> GDP. ATP + GMP <=> ADP + GDP (R00332, EC 2.7.4.8). Catalysed by guanylate kinase: Psta_3125.
(4) GDP <=> GTP. ATP + GDP <=> ADP + GTP (R00330, EC 2.7.4.6). Catalysed by nucleoside-diphosphate kinase: Psta_0522.

Reaction sequence 3:
(1) UMP <=> UDP. ATP + UMP <=> ADP + UDP (R00158, EC 2.7.4.22). Catalysed by uridylate kinase: Psta_0954.
(2) UDP <=> UTP. ATP + UDP <=> ADP + UTP (R00156, EC 2.7.4.6). Catalysed by nucleoside-diphosphate kinase: Psta_0522.
(3) UTP => CTP. ATP + UTP + Ammonia <=> ADP + Orthophosphate + CTP (R00571, EC 6.3.4.2). Catalysed by CTP synthase: Psta_0161. Alternatively: ATP + UTP + L-Glutamine + H2O <=> ADP + Orthophosphate + CTP + L-Glutamate (R00573, EC 6.3.4.2). Catalysed by CTP synthase: Psta_0161.
(4) CTP <=> CDP. ATP + CDP <=> ADP + CTP (R00570, EC 2.7.4.6). Catalysed by nucleoside-diphosphate kinase: Psta_0522.

Reaction sequence 4:
(1) IMP => N6-(1,2-Dicarboxyethyl)-AMP. GTP + IMP + L-Aspartate <=> GDP + Orthophosphate + N6-(1,2-Dicarboxyethyl)-AMP (R01135, EC 6.3.4.4). Catalysed by adenylosuccinate synthase: Psta_0099.
(2) N6-(1,2-Dicarboxyethyl)-AMP => AMP. N6-(1,2-Dicarboxyethyl)-AMP <=> Fumarate + AMP (R01083, EC 4.3.2.2). Catalysed by adenylosuccinate lyase: Psta_4031.
(3) AMP <=> ADP. ATP + AMP <=> 2 ADP (R00127, EC 2.7.4.3). Catalysed by adenylate kinase: Psta_2621.
(4) ADP <=> ATP. ATP + NDP <=> ADP + Nucleoside triphosphate (R00331, EC 2.7.4.6). Catalysed by nucleoside-diphosphate kinase: Psta_0522.

Reaction sequence 5 (genes listed for only part of it):
(1) UDP <=> dUDP. Reaction R02018 (Psta_0580, Psta_1278, Psta_1277), as in step 7 of reaction sequence 1.
(2) dUDP <=> dUTP. Reaction R02331 (Psta_0522), as in step 8 of reaction sequence 1.
(3) dUTP => dUMP. Reaction R02100. No gene is listed for this step.
(4) dUMP => dTMP. dUMP + 5,10-Methylenetetrahydrofolate <=> Dihydrofolate + dTMP (R02101, EC 2.1.1.45). Catalysed by thymidylate synthase: Psta_1312.
(5) dTMP => dTDP. ATP + dTMP <=> ADP + dTDP (R02094, EC 2.7.4.9). Catalysed by dTMP kinase: Psta_2097.
(6) dTDP <=> dTTP. ATP + dTDP <=> ADP + dTTP (R02093, EC 2.7.4.6). Catalysed by nucleoside-diphosphate kinase: Psta_0522.

Reaction sequence 6 (genes listed for only part of it):
(1) GMP => Guanosine. GMP + H2O <=> Guanosine + Orthophosphate (R01227, EC 3.1.3.5). Catalysed by 5'-nucleotidase: Psta_2182; 5'/3'-nucleotidase: Psta_2815, Psta_3952.
(2) Guanosine <=> Guanine. Guanosine + Orthophosphate <=> Guanine + alpha-D-Ribose 1-phosphate (R02147, EC 2.4.2.1). Catalysed by purine-nucleoside phosphorylase: Psta_3239, Psta_3240.
(3) Guanine => Xanthine. Guanine + H2O <=> Xanthine + Ammonia (R01676, EC 3.5.4.3). Catalysed by guanine deaminase: Psta_1782.
(4) Xanthine => Urate. Reaction R02103 or R02107. No gene is listed for this step.

Further reactions:
- IMP => Inosine. IMP + H2O <=> Inosine + Orthophosphate (R01126, EC 3.1.3.5). Catalysed by 5'-nucleotidase: Psta_2182; 5'/3'-nucleotidase: Psta_2815, Psta_3952.
- AMP => Adenosine. AMP + H2O <=> Adenosine + Orthophosphate (R00183, EC 3.1.3.5). Catalysed by 5'-nucleotidase: Psta_2182; 5'/3'-nucleotidase: Psta_2815, Psta_3952.
- Inosine <=> Hypoxanthine. Inosine + Orthophosphate <=> Hypoxanthine + alpha-D-Ribose 1-phosphate (R01863, EC 2.4.2.1). Catalysed by purine-nucleoside phosphorylase: Psta_3239, Psta_3240.
- Adenine <=> AMP. AMP + Diphosphate <=> Adenine + 5-Phospho-alpha-D-ribose 1-diphosphate (R00190, EC 2.4.2.7). Catalysed by adenine phosphoribosyltransferase: Psta_3613.
- Hypoxanthine => IMP. IMP + Diphosphate <=> Hypoxanthine + 5-Phospho-alpha-D-ribose 1-diphosphate (R01132, EC 2.4.2.8). Catalysed by hypoxanthine phosphoribosyltransferase: Psta_1642.
- dGTP => Deoxyguanosine. dGTP + H2O <=> Deoxyguanosine + Triphosphate (R01856, EC 3.1.5.1). Catalysed by dGTPase: Psta_0926.
- dGMP => Deoxyguanosine. dGMP + H2O <=> Deoxyguanosine + Orthophosphate (R01968, EC 3.1.3.5). Catalysed by 5'-nucleotidase: Psta_2182; 5'/3'-nucleotidase: Psta_2815, Psta_3952.
- Deoxyguanosine <=> Guanine. Deoxyguanosine + Orthophosphate <=> Guanine + 2-Deoxy-D-ribose 1-phosphate (R01969, EC 2.4.2.1). Catalysed by purine-nucleoside phosphorylase: Psta_3239, Psta_3240.
- Guanine => GMP. GMP + Diphosphate <=> Guanine + 5-Phospho-alpha-D-ribose 1-diphosphate (R01229, EC 2.4.2.8). Catalysed by hypoxanthine phosphoribosyltransferase: Psta_1642.
- dGMP <=> dGDP. ATP + dGMP <=> ADP + dGDP (R02090, EC 2.7.4.8). Catalysed by guanylate kinase: Psta_3125.
- Uracil => UMP. UMP + Diphosphate <=> Uracil + 5-Phospho-alpha-D-ribose 1-diphosphate (R00966, EC 2.4.2.9). Catalysed by uracil phosphoribosyltransferase: Psta_0010.
- UMP => Uridine. UMP + H2O <=> Uridine + Orthophosphate (R00963, EC 3.1.3.5). Catalysed by 5'-nucleotidase: Psta_2182; 5'/3'-nucleotidase: Psta_2815, Psta_3952.
- CMP => Cytidine. CMP + H2O <=> Cytidine + Orthophosphate (R00511, EC 3.1.3.5). Catalysed by 5'-nucleotidase: Psta_2182; 5'/3'-nucleotidase: Psta_2815, Psta_3952.
- CMP <=> CDP. ATP + CMP <=> ADP + CDP (R00512, EC 2.7.4.25). Catalysed by CMP/dCMP kinase: Psta_3606.
- Cytidine => Uridine. Cytidine + H2O <=> Uridine + Ammonia (R01878, EC 3.5.4.5). Catalysed by cytidine deaminase: Psta_0008.
- dUMP => dUDP. ATP + dUMP <=> ADP + dUDP (R02098, EC 2.7.4.9). Catalysed by dTMP kinase: Psta_2097.
- dUMP => Deoxyuridine. dUMP + H2O <=> Deoxyuridine + Orthophosphate (R02102, EC 3.1.3.5). Catalysed by 5'-nucleotidase: Psta_2182; 5'/3'-nucleotidase: Psta_2815, Psta_3952.
- dCMP => Deoxycytidine. dCMP + H2O <=> Deoxycytidine + Orthophosphate (R01664, EC 3.1.3.5). Catalysed by 5'-nucleotidase: Psta_2182; 5'/3'-nucleotidase: Psta_2815, Psta_3952.
- dCMP <=> dCDP. ATP + dCMP <=> ADP + dCDP (R01665, EC 2.7.4.25). Catalysed by CMP/dCMP kinase: Psta_3606.
- Deoxycytidine => Deoxyuridine. Deoxycytidine + H2O <=> Deoxyuridine + Ammonia (R02485, EC 3.5.4.5). Catalysed by cytidine deaminase: Psta_0008.
- dCTP => dUTP. dCTP + H2O <=> dUTP + Ammonia (R02325, EC 3.5.4.13). Catalysed by dCTP deaminase: Psta_3688.
- dTMP => Thymidine. dTMP + H2O <=> Thymidine + Orthophosphate (R01569, EC 3.1.3.5). Catalysed by 5'-nucleotidase: Psta_2182; 5'/3'-nucleotidase: Psta_2815, Psta_3952.
- Thymidine <=> Thymine. Thymidine + Orthophosphate <=> Thymine + 2-Deoxy-D-ribose 1-phosphate (R01570, EC 2.4.2.4). Catalysed by thymidine phosphorylase: Psta_0664.
- dTTP => dTMP. dTTP + H2O <=> dTMP + Diphosphate (R11323, EC 3.6.1.-). Catalysed by nucleoside triphosphate pyrophosphatase: Psta_2709.
- Adenosine <=> Adenine. Adenosine + Orthophosphate <=> Adenine + alpha-D-Ribose 1-phosphate (R01561, EC 2.4.2.1). Catalysed by purine-nucleoside phosphorylase: Psta_3239, Psta_3240.
- Xanthine => Xanthosine 5'-phosphate. Xanthosine 5'-phosphate + Diphosphate <=> Xanthine + 5-Phospho-alpha-D-ribose 1-diphosphate (R02142, EC 2.4.2.8). Catalysed by hypoxanthine phosphoribosyltransferase: Psta_1642.
- Xanthosine 5'-phosphate => Xanthosine. Xanthosine 5'-phosphate + H2O <=> Xanthosine + Orthophosphate (R02719, EC 3.1.3.5). Catalysed by 5'-nucleotidase: Psta_2182; 5'/3'-nucleotidase: Psta_2815, Psta_3952.
- Xanthosine <=> Xanthine. Xanthosine + Orthophosphate <=> Xanthine + alpha-D-Ribose 1-phosphate (R02297, EC 2.4.2.1). Catalysed by purine-nucleoside phosphorylase: Psta_3239, Psta_3240.
- UTP => UMP. UTP + H2O <=> UMP + Diphosphate (R00662, EC 3.6.1.-). Catalysed by nucleoside triphosphate pyrophosphatase: Psta_2709.
- CTP => CMP. CTP + H2O <=> CMP + Diphosphate (R00515, EC 3.6.1.-). Catalysed by nucleoside triphosphate pyrophosphatase: Psta_2709.
- XTP => Xanthosine 5'-phosphate. XTP + H2O <=> Xanthosine 5'-phosphate + Diphosphate (R02720, EC 3.6.1.66). Catalysed by XTP/dITP diphosphohydrolase: Psta_2079.
- dIDP <=> dITP. ATP + dIDP <=> ADP + dITP (R03530, EC 2.7.4.6). Catalysed by nucleoside-diphosphate kinase: Psta_0522.
- dITP => 2'-Deoxyinosine 5'-phosphate. dITP + H2O <=> 2'-Deoxyinosine 5'-phosphate + Diphosphate (R03531, EC 3.6.1.66). Catalysed by XTP/dITP diphosphohydrolase: Psta_2079.
- 2'-Deoxyinosine 5'-phosphate => Deoxyinosine. 2'-Deoxyinosine 5'-phosphate + H2O <=> Deoxyinosine + Orthophosphate (R12958, EC 3.1.3.5). Catalysed by 5'-nucleotidase: Psta_2182; 5'/3'-nucleotidase: Psta_2815, Psta_3952.
- Deoxyinosine <=> Hypoxanthine. Deoxyinosine + Orthophosphate <=> Hypoxanthine + 2-Deoxy-D-ribose 1-phosphate (R02748, EC 2.4.2.1). Catalysed by purine-nucleoside phosphorylase: Psta_3239, Psta_3240.
- IDP <=> ITP. ATP + IDP <=> ADP + ITP (R00722, EC 2.7.4.6). Catalysed by nucleoside-diphosphate kinase: Psta_0522.
- dAMP <=> dADP. ATP + dAMP <=> ADP + dADP (R01547, EC 2.7.4.3). Catalysed by adenylate kinase: Psta_2621.
- dAMP => Deoxyadenosine. dAMP + H2O <=> Deoxyadenosine + Orthophosphate (R02088, EC 3.1.3.5). Catalysed by 5'-nucleotidase: Psta_2182; 5'/3'-nucleotidase: Psta_2815, Psta_3952.
- Deoxyadenosine <=> Adenine. Deoxyadenosine + Orthophosphate <=> Adenine + 2-Deoxy-D-ribose 1-phosphate (R02557, EC 2.4.2.1). Catalysed by purine-nucleoside phosphorylase: Psta_3239, Psta_3240.

Name of this pathway: Nucleotide metabolism - Pirellula staleyi
KEGG pathway psl01232
Class: Pathway map

Modules complete in this genome:
- Adenine ribonucleotide biosynthesis, IMP => ADP,ATP (M00049)
- Guanine ribonucleotide biosynthesis, IMP => GDP,GTP (M00050)
- Pyrimidine ribonucleotide biosynthesis, UMP => UDP/UTP,CDP/CTP (M00052)
- Deoxyribonucleotide biosynthesis, ADP/GDP/CDP/UDP => dATP/dGTP/dCTP/dUTP (M00053)
